One subsystem of Shigella flexneri 2a str. 301_GCF_000006925.2.seed (wupeng1998/PEAR), a genome-scale metabolic model of Shigella flexneri 2a str. 301: 12 reactions and 13 genes.
The model file names no subsystems; reactions are grouped by the subsystem or pathway that their identifiers have in BiGG, VMH, KEGG or MetaCyc, so a group may be only a fragment of its pathway.

1. (R)-2,3-Dihydroxy-3-methylpentanoate:NADP+ oxidoreductase (isomerizing), EC 1.1.1.86
   NADP + 2,3-Dihydroxy-3-methylvalerate ⇌ NADPH + H+ + (R)-3-Hydroxy-3-methyl-2-oxopentanoate  (cytosol)
   Genes: ilvC

2. L-Valine:pyruvate aminotransferase, EC 2.6.1.66
   Pyruvate + L-Valine ⇌ L-Alanine + 3-Methyl-2-oxobutanoate  (cytosol)
   Genes: avtA

3. acetyl-CoA:3-methyl-2-oxobutanoate C-acetyltransferase (thioester-hydrolysing, carboxymethyl-forming), EC 2.3.3.13, 4.1.3.12
   H2O + Acetyl-CoA + 3-Methyl-2-oxobutanoate → CoA + H+ + 2-Isopropylmalate  (cytosol)
   Genes: leuA

4. 2-Isopropylmalate hydro-lyase, EC 4.2.1.33
   2-Isopropylmalate ⇌ H2O + 2-Isopropylmaleate  (cytosol)
   Genes: leuD or (leuD and leuC) or leuC

5. 3-Isopropylmalate hydro-lyase, EC 4.2.1.33
   3-Isopropylmalate ⇌ H2O + 2-Isopropylmaleate  (cytosol)
   Genes: leuD or (leuD and leuC) or leuC

6. 3-Isopropylmalate:NAD+ oxidoreductase, EC 1.1.1.85
   NAD + 3-Isopropylmalate ⇌ NADH + H+ + 2-isopropyl-3-oxosuccinate  (cytosol)
   Genes: leuB

7. 2-Oxo-4-methyl-3-carboxypentanoate decarboxylation
   H+ + 2-isopropyl-3-oxosuccinate → CO2 + 4MOP  (cytosol)

8. (R)-2,3-Dihydroxy-3-methylpentanoate hydro-lyase, EC 4.2.1.9
   2,3-Dihydroxy-3-methylvalerate → H2O + 3MOP  (cytosol)
   Genes: ilvD

9. (2R,3S)-3-methylmalate:NAD+ oxidoreductase, EC 1.1.1.85
   NADH + CO2 + 2-Oxobutyrate ⇌ NAD + D-erythro-3-Methylmalate  (cytosol)
   Genes: leuB

10. (R)-2,3-Dihydroxy-3-methylbutanoate:NADP+ oxidoreductase (isomerizing), EC 1.1.1.86
   NADP + 2,3-Dihydroxy-isovalerate ⇌ NADPH + H+ + 2-Oxo-3-hydroxyisovalerate  (cytosol)
   Genes: ilvC

11. pyruvate:2-oxobutanoate acetaldehydetransferase (decarboxylating), EC 2.2.1.6
   Pyruvate + H+ + 2-Oxobutyrate → CO2 + 2-Aceto-2-hydroxybutanoate  (cytosol)
   Genes: ilvB or ilvI or ilvG or ilvN or ilvM or ilvH

12. (S)-2-Aceto-2-hydroxybutanoate:NADP+ oxidoreductase (isomerizing), EC 1.1.1.86, 5.4.99.3
   2-Aceto-2-hydroxybutanoate → (R)-3-Hydroxy-3-methyl-2-oxopentanoate  (cytosol)

Genes: leuA, ilvC, avtA, leuD, leuC, leuB, ilvD, ilvB, ilvI, ilvG, ilvN, ilvM, ilvH

Subsystem: Valine, leucine and isoleucine biosynthesis